Cardiolipin Biosynthesis CL(10:0/14:1(9Z)/16:0/20:1(13Z)) (PW004567)

Organism: Saccharomyces cerevisiae S288C
Source: YMDB

Proteins
Probable 1-acyl-sn-glycerol-3-phosphate acyltransferase (SLC1, YDL052C, P33333); Glycerol-3-phosphate O-acyltransferase 1 (GPT1, YBL011W, P32784); Glycerol-3-phosphate O-acyltransferase 2 (GPT2, YKR067W, P36148); Lysophospholipid acyltransferase (ALE1, YOR175C, Q08548); CDP-diacylglycerol--glycerol-3-phosphate 3-phosphatidyltransferase (PGS1, YCL004W, P25578); Phosphatidate cytidylyltransferase (CDS1, YBR029C, P38221); Cardiolipin synthase (CRD1, YDL142C, Q07560); Lipase 5 (TGL5, YOR081C, Q12043); Lipase 4 (TGL4, YKR089C, P36165); Phosphatidylglycerophosphatase GEP4, mitochondrial (GEP4, YHR100C, P38812); Taz1p (N1NWI7); Cld1p (N1P9W4); Mitochondrial distribution and morphology protein 35 (MDM35, YKL053C-A, O60200); Mitochondrial distribution and morphology protein 10 (MDM10, YAL010C, P18409); Maintenance of mitochondrial morphology protein 1 (MMM1, YLL006W, P41800); Mitochondrial distribution and morphology protein 34 (MDM34, YGL219C, P53083); Phosphatidate cytidylyltransferase, mitochondrial (TAM41, YGR046W, P53230); Protein UPS1, mitochondrial (UPS1, YLR193C, Q05776); Lysophosphatidic acid:oleoyl-CoA acyltransferase 1 (LOA1, YPR139C, Q06508); Mitochondrial distribution and morphology protein 12 (MDM12, YOL009C, Q92328)

Metabolites
Coenzyme A; Glycerol 3-phosphate; Pyrophosphate; LPA(16:0/0:0); Cytidine triphosphate; Palmityl-CoA; Dihydroxyacetone phosphate; Cytidine monophosphate; NADPH; NADP; hexadec-2-enoyl-CoA; palmitoyl-CoA; hydron; water; phosphate; PA(16:0/16:1(9Z)); CL(10:0/14:1(9Z)/16:0/20:1(13Z)); 1-MLCL(0:0/10:0/14:1(9Z)/16:0); 2-MLCL(10:0/14:1(9Z)/16:0/0:0); CDP-DG(10:0/14:1(9Z)); CDP-DG(16:0/20:1(13Z)); PA(10:0/14:1(9Z)); PGP(16:0/16:0); PG(16:0/16:0); Glycerone phosphate

Reactions of these enzymes among the pathway's metabolites
1. PA(10:0/14:1(9Z)) + Hydrogen Ion + Cytidine triphosphate => Pyrophosphate + CDP-DG(10:0/14:1(9Z)); enzyme: Phosphatidate cytidylyltransferase (CDS1), Phosphatidate cytidylyltransferase, mitochondrial (TAM41)
2. CDP-DG(10:0/14:1(9Z)) + Glycerol 3-phosphate => PGP(16:0/16:0) + Hydrogen Ion + Cytidine monophosphate; enzyme: CDP-diacylglycerol--glycerol-3-phosphate 3-phosphatidyltransferase (PGS1)
3. PGP(16:0/16:0) + water => phosphate + PG(16:0/16:0); enzyme: Phosphatidylglycerophosphatase GEP4, mitochondrial (GEP4)
4. PG(16:0/16:0) + CDP-DG(16:0/20:1(13Z)) => Cytidine monophosphate + Hydrogen Ion + CL(10:0/14:1(9Z)/16:0/20:1(13Z)); enzyme: Cardiolipin synthase (CRD1)
5. CL(10:0/14:1(9Z)/16:0/20:1(13Z)) => 1-MLCL(0:0/10:0/14:1(9Z)/16:0); enzyme: Cld1p (N1P9W4)
6. 2-MLCL(10:0/14:1(9Z)/16:0/0:0) => CL(10:0/14:1(9Z)/16:0/20:1(13Z)); enzyme: Taz1p (N1NWI7)